One subsystem of AGORA2 Staphylococcus epidermidis NIH051668, a genome-scale metabolic model of Staphylococcus epidermidis NIH051668, version 2.01: 4 reactions and 7 genes.

- Adenine + 5-Phospho-alpha-D-ribose 1-diphosphate → AMP + Diphosphate in the cytosol. Adenine Phosphoribosyltransferase (EC 2.4.2.7, 2.4.2.8), encoded by HMPREF1386_RS07575 or EQW00_RS06090 [WP_001832698.1].
- Guanine + 5-Phospho-alpha-D-ribose 1-diphosphate → GMP + Diphosphate in the cytosol. Guanine Phosphoribosyltransferase (EC 2.4.2.22, 2.4.2.7, 2.4.2.8), encoded by HMPREF1386_RS00315 or hpt [WP_001832216.1].
- Hypoxanthine + 5-Phospho-alpha-D-ribose 1-diphosphate → IMP + Diphosphate in the cytosol. Hypoxanthine Phosphoribosyltransferase (Hypoxanthine) (EC 2.4.2.8), encoded by hpt [WP_001832216.1] or HMPREF1386_RS00315.
- 5-Phospho-alpha-D-ribose 1-diphosphate + uracil → Diphosphate + UMP in the cytosol. uracil phosphoribosyltransferase (EC 2.4.2.9), encoded by (HMPREF1386_RS00725 or upp [WP_001829916.1] or HMPREF1386_RS09890) and HMPREF1386_RS09890.

Genes: HMPREF1386_RS07575, EQW00_RS06090, HMPREF1386_RS00315, hpt, HMPREF1386_RS00725, upp, HMPREF1386_RS09890

Subsystem: Nucleotide salvage pathway